Model Exported from COBRA Toolbox (emilpaulitz/PCM): MetaCyc:reactive oxygen species degradation
Organism: an organism or community that the file does not name
3 reactions and 2 genes.

- 2 H+, proton + 2 Superoxide <-> O2, oxygen + Hydrogen peroxide in the chloroplast. superoxide:superoxide oxidoreductase (EC 1.15.1.1), encoded by ATZin9_2G28670.
- Hydrogen peroxide + 2 Glutathione -> 2 H2O, water + Glutathione disulfide in the chloroplast. glutathione:hydrogen-peroxide oxidoreductase (EC 1.11.1.9), encoded by At4g31870. Imported from aragem model, gpr from Uniprot
- 2 Hydrogen peroxide -> 2 H2O, water + O2, oxygen in the chloroplast. hydrogen-peroxide:hydrogen-peroxide oxidoreductase (EC 1.11.1.21, 1.11.1.6), no gene assigned. Imported from aragem model, gpr from Uniprot